A KEGG organism pathway
Organism: Bacillus subtilis subsp. subtilis 6051-HGW (Prokaryotes > Bacteria > Bacilli > Bacillus)
Genes are placed on KEGG's reference pathway by orthology. The organism may not use every step.

[Reactions]
  2-Oxo-3-hydroxy-4-phosphobutanoate <=> O-Phospho-4-hydroxy-L-threonine. O-Phospho-4-hydroxy-L-threonine + 2-Oxoglutarate <=> 2-Oxo-3-hydroxy-4-phosphobutanoate + L-Glutamate (R05085, EC 2.6.1.52). Catalysed by phosphoserine aminotransferase: serC (BSU6051_10020).
  D-Ribose 5-phosphate + D-Glyceraldehyde 3-phosphate + L-Glutamine => Pyridoxal phosphate. D-Ribose 5-phosphate + D-Glyceraldehyde 3-phosphate + L-Glutamine <=> Pyridoxal phosphate + L-Glutamate + 3 H2O + Orthophosphate (R10089, EC 4.3.3.6). Catalysed by pyridoxal 5'-phosphate synthase pdxS subunit: pdxS (BSU6051_00110); pyridoxal 5'-phosphate synthase pdxT subunit: pdxT (BSU6051_00120).
  O-Phospho-4-hydroxy-L-threonine => 4-Hydroxy-L-threonine. O-Phospho-4-hydroxy-L-threonine + H2O <=> 4-Hydroxy-L-threonine + Orthophosphate (R05086, EC 4.2.3.1). Catalysed by threonine synthase: thrC (BSU6051_32250).
  Pyridoxal => Pyridoxal phosphate. ATP + Pyridoxal <=> ADP + Pyridoxal phosphate (R00174, EC 2.7.1.35). Catalysed by pyridoxine kinase: pdxK (BSU6051_38020).
  Pyridoxine => Pyridoxine phosphate. ATP + Pyridoxine <=> ADP + Pyridoxine phosphate (R01909, EC 2.7.1.35). Catalysed by pyridoxine kinase: pdxK.
  Pyridoxamine => Pyridoxamine phosphate. ATP + Pyridoxamine <=> ADP + Pyridoxamine phosphate (R02493, EC 2.7.1.35). Catalysed by pyridoxine kinase: pdxK.

Name of this pathway: Vitamin B6 metabolism - Bacillus subtilis subsp. subtilis 6051-HGW
KEGG pathway bsh00750
Class: Metabolism > Metabolism of cofactors and vitamins

[Modules complete in this genome]
  Pyridoxal phosphate biosynthesis, R5P + glyceraldehyde-3P + glutamine => pyridoxal-P (M00916)
